# Streptomycin biosynthesis - Listeria monocytogenes J1816 (serotype 4b)
KEGG pathway lmoj00521
Organism: Listeria monocytogenes J1816 (serotype 4b) (Prokaryotes > Bacteria > Bacilli > Listeria)
The steps and any description are KEGG's general ones. This genome's genes are matched to them by orthology.
Class: Metabolism > Biosynthesis of other secondary metabolites

## Reactions
  D-Glucose 1-phosphate <=> D-Glucose 6-phosphate (R08639, EC 5.4.2.2). Catalysed by phosphoglucomutase: LM220_14192.
  1D-myo-Inositol 3-phosphate => myo-Inositol. 1D-myo-Inositol 3-phosphate + H2O <=> myo-Inositol + Orthophosphate (R01187, EC 3.1.3.25). Catalysed by myo-inositol-1(or 4)-monophosphatase: LM220_06032.
  D-Glucose => D-Glucose 6-phosphate. ATP + D-Glucose <=> ADP + D-Glucose 6-phosphate (R00299, EC 2.7.1.2). Catalysed by glucokinase: LM220_19380.
